Microbial metabolism in diverse environments - Pandoraea oxalativorans (part 1 of 3)
KEGG pathway pox01120
Organism: Pandoraea oxalativorans (Prokaryotes > Bacteria > Betaproteobacteria > Pandoraea)
Genes are placed on KEGG's reference pathway by orthology. The organism may not use every step.
Class: Pathway map

## Methylcitrate cycle (module M00982, complete in this genome)
1. Oxaloacetate + Propanoyl-CoA <=> 2-Methylcitrate. 2-Methylcitrate + CoA <=> Propanoyl-CoA + Oxaloacetate + H2O (R00931, EC 2.3.3.5). Catalysed by 2-methylcitrate synthase: MB84_20460.
2. 2-Methylcitrate <=> 2-Methyl-trans-aconitate. 2-Methylcitrate <=> 2-Methyl-trans-aconitate + H2O (R11263, EC 4.2.1.117). Catalysed by 2-methylcitrate dehydratase (2-methyl-trans-aconitate forming): MB84_20455.
3. 2-Methyl-trans-aconitate <=> (Z)-But-2-ene-1,2,3-tricarboxylate (R11264, EC 5.3.3.-). Catalysed by 2-methylaconitate isomerase: MB84_20450.
- Alternative to steps 2-3: 2-Methylcitrate <=> (Z)-But-2-ene-1,2,3-tricarboxylate. 2-Methylcitrate <=> (Z)-But-2-ene-1,2,3-tricarboxylate + H2O (R04424, EC 4.2.1.79). Catalysed by 2-methylcitrate dehydratase: MB84_20445.
4. (Z)-But-2-ene-1,2,3-tricarboxylate <=> (2S,3R)-3-Hydroxybutane-1,2,3-tricarboxylate. (2S,3R)-3-Hydroxybutane-1,2,3-tricarboxylate <=> (Z)-But-2-ene-1,2,3-tricarboxylate + H2O (R04425, EC 4.2.1.99). Catalysed by aconitate hydratase 2 / 2-methylisocitrate dehydratase: MB84_19885.
5. (2S,3R)-3-Hydroxybutane-1,2,3-tricarboxylate <=> Succinate. (2S,3R)-3-Hydroxybutane-1,2,3-tricarboxylate <=> Pyruvate + Succinate (R00409, EC 4.1.3.30). Catalysed by isocitrate/methylisocitrate lyase: MB84_15255; methylisocitrate lyase: MB84_20465.
6. Succinate <=> Fumarate. Quinone + Succinate <=> Hydroquinone + Fumarate (R02164, EC 1.3.5.1). Catalysed by succinate dehydrogenase flavoprotein subunit: MB84_13730; succinate dehydrogenase iron-sulfur subunit: MB84_13735; succinate dehydrogenase cytochrome b subunit: MB84_13720; succinate dehydrogenase membrane anchor subunit: MB84_13725.
7. Fumarate <=> (S)-Malate. (S)-Malate <=> Fumarate + H2O (R01082, EC 4.2.1.2). Catalysed by fumarate hydratase, class I: MB84_09345; fumarate hydratase, class II: MB84_04365.
8. (S)-Malate <=> Oxaloacetate. (S)-Malate + NAD+ <=> Oxaloacetate + NADH + H+ (R00342, EC 1.1.1.37). Catalysed by malate dehydrogenase: MB84_13710.

## Pentose phosphate pathway, non-oxidative phase, fructose-6P => ribose-5P (module M00007, complete in this genome)
1. D-Fructose 6-phosphate + D-Glyceraldehyde 3-phosphate <=> D-Erythrose 4-phosphate + D-Xylulose 5-phosphate (R01067, EC 2.2.1.1). Catalysed by transketolase: MB84_01250.
2. D-Erythrose 4-phosphate + D-Fructose 6-phosphate <=> Sedoheptulose 7-phosphate + D-Glyceraldehyde 3-phosphate. Sedoheptulose 7-phosphate + D-Glyceraldehyde 3-phosphate <=> D-Erythrose 4-phosphate + D-Fructose 6-phosphate (R08575, EC 2.2.1.2). Catalysed by transaldolase: MB84_14830.
3. Sedoheptulose 7-phosphate + D-Glyceraldehyde 3-phosphate <=> D-Ribose 5-phosphate + D-Xylulose 5-phosphate (R01641, EC 2.2.1.1). Catalysed by transketolase: MB84_01250.
4. D-Xylulose 5-phosphate <=> D-Ribulose 5-phosphate. D-Ribulose 5-phosphate <=> D-Xylulose 5-phosphate (R01529, EC 5.1.3.1). Catalysed by ribulose-phosphate 3-epimerase: MB84_01815.
5. D-Ribulose 5-phosphate <=> D-Ribose 5-phosphate. D-Ribose 5-phosphate <=> D-Ribulose 5-phosphate (R01056, EC 5.3.1.6). Catalysed by ribose 5-phosphate isomerase A: MB84_14835.

## Entner-Doudoroff pathway, glucose-6P => glyceraldehyde-3P + pyruvate (module M00008, complete in this genome)
1. beta-D-Glucose 6-phosphate <=> D-Glucono-1,5-lactone 6-phosphate. beta-D-Glucose 6-phosphate + NADP+ <=> D-Glucono-1,5-lactone 6-phosphate + NADPH + H+ (R02736, EC 1.1.1.363, 1.1.1.49). Catalysed by glucose-6-phosphate 1-dehydrogenase: MB84_10295.
2. D-Glucono-1,5-lactone 6-phosphate <=> 6-Phospho-D-gluconate. D-Glucono-1,5-lactone 6-phosphate + H2O <=> 6-Phospho-D-gluconate (R02035, EC 3.1.1.31). Catalysed by 6-phosphogluconolactonase: MB84_10300.
3. 6-Phospho-D-gluconate <=> 2-Dehydro-3-deoxy-6-phospho-D-gluconate. 6-Phospho-D-gluconate <=> 2-Dehydro-3-deoxy-6-phospho-D-gluconate + H2O (R02036, EC 4.2.1.12). Catalysed by phosphogluconate dehydratase: MB84_09020, MB84_10290.
4. 2-Dehydro-3-deoxy-6-phospho-D-gluconate <=> D-Glyceraldehyde 3-phosphate + Pyruvate (R05605, EC 4.1.2.14). Catalysed by 2-dehydro-3-deoxyphosphogluconate aldolase / (4S)-4-hydroxy-2-oxoglutarate aldolase: MB84_09025.

## Assimilatory nitrate reduction, nitrate => ammonia (module M00531, complete in this genome)
1. Nitrate <=> Nitrite. Nitrite + Acceptor + H2O <=> Nitrate + Reduced acceptor (R00798, EC 1.7.99.-). Catalysed by assimilatory nitrate reductase catalytic subunit: MB84_23310.
2. Nitrite <=> Ammonia. Ammonia + 3 NAD+ + 2 H2O <=> Nitrite + 3 NADH + 3 H+ (R00787, EC 1.7.1.4). Catalysed by nitrite reductase [NAD(P)H] small subunit: MB84_23315; nitrite reductase [NAD(P)H] large subunit: MB84_23320. Alternatively: Ammonia + 3 NADP+ + 2 H2O <=> Nitrite + 3 NADPH + 3 H+ (R00789, EC 1.7.1.4). Catalysed by nitrite reductase [NAD(P)H] small subunit: MB84_23315; nitrite reductase [NAD(P)H] large subunit: MB84_23320.

## Salicylate degradation, salicylate => gentisate (module M00638, complete in this genome)
1. Salicylate <=> 2,5-Dihydroxybenzoate. Salicylate + NADH + Oxygen + H+ <=> 2,5-Dihydroxybenzoate + NAD+ + H2O (R07709, EC 1.14.13.172). Catalysed by naphthalene 1,2-dioxygenase ferredoxin component: MB84_24080; naphthalene 1,2-dioxygenase ferredoxin reductase component: MB84_24095; salicylate 5-hydroxylase large subunit: MB84_24090; salicylate 5-hydroxylase small subunit: MB84_24085. Alternatively: Salicylate + NADPH + Oxygen + H+ <=> 2,5-Dihydroxybenzoate + NADP+ + H2O (R07710, EC 1.14.13.172). Catalysed by naphthalene 1,2-dioxygenase ferredoxin component: MB84_24080; naphthalene 1,2-dioxygenase ferredoxin reductase component: MB84_24095; salicylate 5-hydroxylase large subunit: MB84_24090; salicylate 5-hydroxylase small subunit: MB84_24085.

## Reductive pentose phosphate cycle (Calvin cycle) (module M00165, partly present)
1. CO2 + D-Ribulose 1,5-bisphosphate <=> 3-Phospho-D-glycerate. Reaction R00024. No gene is listed for this step.
2. 3-Phospho-D-glycerate <=> 3-Phospho-D-glyceroyl phosphate. ATP + 3-Phospho-D-glycerate <=> ADP + 3-Phospho-D-glyceroyl phosphate (R01512, EC 2.7.2.3). Catalysed by phosphoglycerate kinase: MB84_22870.
3. 3-Phospho-D-glyceroyl phosphate <=> D-Glyceraldehyde 3-phosphate. D-Glyceraldehyde 3-phosphate + Orthophosphate + NAD+ <=> 3-Phospho-D-glyceroyl phosphate + NADH + H+ (R01061, EC 1.2.1.12). Catalysed by glyceraldehyde 3-phosphate dehydrogenase (phosphorylating): MB84_01245.
4. D-Glyceraldehyde 3-phosphate <=> Glycerone phosphate (R01015, EC 5.3.1.1). Catalysed by triosephosphate isomerase (TIM): MB84_13500.
5. D-Glyceraldehyde 3-phosphate + Glycerone phosphate <=> D-Fructose 1,6-bisphosphate. D-Fructose 1,6-bisphosphate <=> Glycerone phosphate + D-Glyceraldehyde 3-phosphate (R01068, EC 4.1.2.13). Catalysed by fructose-bisphosphate aldolase, class II: MB84_22860.
6. D-Fructose 1,6-bisphosphate <=> D-Fructose 6-phosphate. D-Fructose 1,6-bisphosphate + H2O <=> D-Fructose 6-phosphate + Orthophosphate (R00762, EC 3.1.3.11). Catalysed by fructose-1,6-bisphosphatase I: MB84_21720.
7. D-Fructose 6-phosphate + D-Glyceraldehyde 3-phosphate <=> D-Erythrose 4-phosphate + D-Xylulose 5-phosphate. Reaction R01067 (MB84_01250), as in step 1 of module M00007.
8. D-Erythrose 4-phosphate + Glycerone phosphate <=> Sedoheptulose 1,7-bisphosphate. Sedoheptulose 1,7-bisphosphate <=> Glycerone phosphate + D-Erythrose 4-phosphate (R01829, EC 4.1.2.13). Catalysed by fructose-bisphosphate aldolase, class II: MB84_22860.
9. From the product of step 7: D-Erythrose 4-phosphate + D-Fructose 6-phosphate <=> Sedoheptulose 7-phosphate + D-Glyceraldehyde 3-phosphate. Reaction R08575 (MB84_14830), as in step 2 of module M00007.
10. From the product of step 8: Sedoheptulose 1,7-bisphosphate <=> Sedoheptulose 7-phosphate. Reaction R01845. No gene is listed for this step.
11. Sedoheptulose 7-phosphate + D-Glyceraldehyde 3-phosphate <=> D-Ribose 5-phosphate + D-Xylulose 5-phosphate. Reaction R01641 (MB84_01250), as in step 3 of module M00007.
12. D-Ribose 5-phosphate <=> D-Ribulose 5-phosphate. Reaction R01056 (MB84_14835), as in step 5 of module M00007.
13. From the product of step 11: D-Xylulose 5-phosphate <=> D-Ribulose 5-phosphate. Reaction R01529 (MB84_01815), as in step 4 of module M00007.
14. D-Ribulose 5-phosphate <=> D-Ribulose 1,5-bisphosphate. Reaction R01523. No gene is listed for this step.

## Pentose phosphate pathway (Pentose phosphate cycle) (module M00004, partly present)
1. beta-D-Glucose 6-phosphate <=> D-Glucono-1,5-lactone 6-phosphate. Reaction R02736 (MB84_10295), as in step 1 of module M00008. Alternatively: beta-D-Glucose 6-phosphate + NAD+ <=> D-Glucono-1,5-lactone 6-phosphate + NADH + H+ (R10907, EC 1.1.1.363). Catalysed by glucose-6-phosphate 1-dehydrogenase: MB84_10295.
2. D-Glucono-1,5-lactone 6-phosphate <=> 6-Phospho-D-gluconate. Reaction R02035 (MB84_10300), as in step 2 of module M00008.
3. 6-Phospho-D-gluconate <=> D-Ribulose 5-phosphate. Reaction R01528 or R10221. No gene is listed for this step.
4. D-Ribulose 5-phosphate <=> D-Xylulose 5-phosphate. Reaction R01529 (MB84_01815), as in step 4 of module M00007.
5. From the product of step 3: D-Ribulose 5-phosphate <=> D-Ribose 5-phosphate. Reaction R01056 (MB84_14835), as in step 5 of module M00007.
6. D-Ribose 5-phosphate + D-Xylulose 5-phosphate <=> Sedoheptulose 7-phosphate + D-Glyceraldehyde 3-phosphate. Reaction R01641 (MB84_01250), as in step 3 of module M00007.
7. Sedoheptulose 7-phosphate + D-Glyceraldehyde 3-phosphate <=> D-Erythrose 4-phosphate + D-Fructose 6-phosphate. Reaction R08575 (MB84_14830), as in step 2 of module M00007.
8. D-Erythrose 4-phosphate + D-Xylulose 5-phosphate <=> D-Fructose 6-phosphate + D-Glyceraldehyde 3-phosphate. Reaction R01067 (MB84_01250), as in step 1 of module M00007.
9. D-Fructose 6-phosphate <=> alpha-D-Glucose 6-phosphate. alpha-D-Glucose 6-phosphate <=> D-Fructose 6-phosphate (R13199, EC 5.3.1.9). Catalysed by glucose-6-phosphate isomerase: MB84_18395.
10. alpha-D-Glucose 6-phosphate <=> beta-D-Glucose 6-phosphate (R02739, EC 5.3.1.9). Catalysed by glucose-6-phosphate isomerase: MB84_18395.

## Reductive citrate cycle (Arnon-Buchanan cycle) (module M00173, partly present)
1. Acetyl-CoA <=> Pyruvate. Reaction R01196 or R10866. No gene is listed for this step.
2. Pyruvate <=> Phosphoenolpyruvate. ATP + Pyruvate + H2O <=> AMP + Phosphoenolpyruvate + Orthophosphate (R00199, EC 2.7.9.2). Catalysed by pyruvate, water dikinase: MB84_15510.
3. Phosphoenolpyruvate <=> Oxaloacetate. Orthophosphate + Oxaloacetate <=> H2O + Phosphoenolpyruvate + CO2 (R00345, EC 4.1.1.31). Catalysed by phosphoenolpyruvate carboxylase: MB84_11050.
4. Oxaloacetate <=> (S)-Malate. Reaction R00342 (MB84_13710), as in step 8 of module M00982.
5. (S)-Malate <=> Fumarate. Reaction R01082 (MB84_09345, MB84_04365), as in step 7 of module M00982.
6. Fumarate <=> Succinate. Reaction R02164 (MB84_13730, MB84_13735, MB84_13720, MB84_13725), as in step 6 of module M00982.
7. Succinate <=> Succinyl-CoA. ATP + Succinate + CoA <=> ADP + Orthophosphate + Succinyl-CoA (R00405, EC 6.2.1.5). Catalysed by succinyl-CoA synthetase alpha subunit: MB84_00855; succinyl-CoA synthetase beta subunit: MB84_00860.
8. Succinyl-CoA <=> 2-Oxoglutarate. Reaction R01197. No gene is listed for this step.
9. 2-Oxoglutarate <=> Isocitrate. Isocitrate + NADP+ <=> 2-Oxoglutarate + CO2 + NADPH + H+ (R00267, EC 1.1.1.42). Catalysed by isocitrate dehydrogenase: MB84_21455, MB84_24130.
10. Isocitrate <=> cis-Aconitate. Isocitrate <=> cis-Aconitate + H2O (R01900, EC 4.2.1.3). Catalysed by aconitate hydratase: MB84_13700; aconitate hydratase 2 / 2-methylisocitrate dehydratase: MB84_19885.
11. cis-Aconitate <=> Citrate. Citrate <=> cis-Aconitate + H2O (R01325, EC 4.2.1.3). Catalysed by aconitate hydratase: MB84_13700; aconitate hydratase 2 / 2-methylisocitrate dehydratase: MB84_19885.
12. Citrate <=> (3S)-Citryl-CoA. Reaction R01322. No gene is listed for this step.
13. (3S)-Citryl-CoA <=> Oxaloacetate + Acetyl-CoA. Reaction R00354. No gene is listed for this step.

## Catechol meta-cleavage, catechol => acetyl-CoA / 4-methylcatechol => propanoyl-CoA (module M00569, partly present)
1. Catechol <=> 2-Hydroxymuconate semialdehyde. Reaction R00816. No gene is listed for this step.
2. 2-Hydroxymuconate semialdehyde <=> 2-Hydroxymuconate. 2-Hydroxymuconate semialdehyde + NAD+ + H2O <=> 2-Hydroxymuconate + NADH + H+ (R02762, EC 1.2.1.85). Catalysed by aminomuconate-semialdehyde/2-hydroxymuconate-6-semialdehyde dehydrogenase: MB84_07750, MB84_21810.
3. 2-Hydroxymuconate <=> gamma-Oxalocrotonate (R03966, EC 5.3.2.6). Catalysed by 4-oxalocrotonate tautomerase: MB84_00905, MB84_10215, MB84_14375, MB84_17225, MB84_20955, MB84_23810.
4. gamma-Oxalocrotonate <=> 2-Hydroxy-2,4-pentadienoate. gamma-Oxalocrotonate <=> 2-Hydroxy-2,4-pentadienoate + CO2 (R02602, EC 4.1.1.77). Catalysed by 2-oxo-3-hexenedioate decarboxylase: MB84_10225.
5. 2-Hydroxy-2,4-pentadienoate <=> 4-Hydroxy-2-oxopentanoate. 2-Hydroxy-2,4-pentadienoate + H2O <=> 4-Hydroxy-2-oxopentanoate (R02601, EC 4.2.1.80). Catalysed by 2-keto-4-pentenoate hydratase: MB84_08005, MB84_10220, MB84_12225.
6. 4-Hydroxy-2-oxopentanoate <=> Pyruvate + Acetaldehyde. Acetaldehyde + Pyruvate <=> 4-Hydroxy-2-oxopentanoate (R00750, EC 4.1.3.39). Catalysed by 4-hydroxy 2-oxovalerate aldolase: MB84_11830.
7. Acetaldehyde <=> Acetyl-CoA. Acetaldehyde + CoA + NAD+ <=> Acetyl-CoA + NADH + H+ (R00228, EC 1.2.1.10). Catalysed by acetaldehyde dehydrogenase: MB84_11825.
8. New starting compound: 4-Methylcatechol <=> 2-Hydroxy-5-methyl-cis,cis-muconic semialdehyde. Reaction R05295. No gene is listed for this step.
9. 2-Hydroxy-5-methyl-cis,cis-muconic semialdehyde <=> 2-Hydroxy-5-methyl-cis,cis-muconate. 2-Hydroxy-5-methyl-cis,cis-muconic semialdehyde + NAD+ + H2O <=> 2-Hydroxy-5-methyl-cis,cis-muconate + NADH + H+ (R05353, EC 1.2.1.85). Catalysed by aminomuconate-semialdehyde/2-hydroxymuconate-6-semialdehyde dehydrogenase: MB84_07750, MB84_21810.
10. 2-Hydroxy-5-methyl-cis,cis-muconate <=> 2-Oxo-5-methyl-cis-muconate (R05389, EC 5.3.2.6). Catalysed by 4-oxalocrotonate tautomerase: MB84_00905, MB84_10215, MB84_14375, MB84_17225, MB84_20955, MB84_23810.
11. 2-Oxo-5-methyl-cis-muconate <=> 2-Hydroxy-cis-hex-2,4-dienoate. 2-Oxo-5-methyl-cis-muconate <=> 2-Hydroxy-cis-hex-2,4-dienoate + CO2 (R05374, EC 4.1.1.77). Catalysed by 2-oxo-3-hexenedioate decarboxylase: MB84_10225.
12. 2-Hydroxy-cis-hex-2,4-dienoate <=> 4-Hydroxy-2-oxohexanoic acid. Reaction R05864. No gene is listed for this step.
13. 4-Hydroxy-2-oxohexanoic acid <=> Pyruvate + Propanal. Reaction R05298. No gene is listed for this step.
14. Propanal <=> Propanoyl-CoA. Reaction R09097. No gene is listed for this step.

## Formaldehyde assimilation, serine pathway (module M00346, partly present)
1. Glycine <=> L-Serine. 5,10-Methylenetetrahydrofolate + Glycine + H2O <=> Tetrahydrofolate + L-Serine (R00945, EC 2.1.2.1). Catalysed by glycine hydroxymethyltransferase: glyA (MB84_21935).
2. L-Serine <=> Hydroxypyruvate. L-Serine + Glyoxylate <=> Hydroxypyruvate + Glycine (R00588, EC 2.6.1.45). Catalysed by alanine-glyoxylate transaminase / serine-glyoxylate transaminase / serine-pyruvate transaminase: MB84_22275.
3. Hydroxypyruvate <=> D-Glycerate. D-Glycerate + NAD+ <=> Hydroxypyruvate + NADH + H+ (R01388, EC 1.1.1.81). Catalysed by glyoxylate/hydroxypyruvate/2-ketogluconate reductase: MB84_00240, MB84_09010; glyoxylate/hydroxypyruvate reductase: MB84_06540, MB84_07935.
4. D-Glycerate <=> 2-Phospho-D-glycerate. D-Glycerate + ATP <=> 2-Phospho-D-glycerate + ADP (R08572, EC 2.7.1.165). Catalysed by glycerate 2-kinase: MB84_20440.
5. 2-Phospho-D-glycerate <=> Phosphoenolpyruvate. 2-Phospho-D-glycerate <=> Phosphoenolpyruvate + H2O (R00658, EC 4.2.1.11). Catalysed by enolase 1/2/3: MB84_13390.
6. Phosphoenolpyruvate <=> Oxaloacetate. Reaction R00345 (MB84_11050), as in step 3 of module M00173.
7. Oxaloacetate <=> (S)-Malate. Reaction R00342 (MB84_13710), as in step 8 of module M00982.
8. (S)-Malate <=> L-Malyl-CoA. Reaction R01256. No gene is listed for this step.
9. L-Malyl-CoA <=> Glyoxylate. Reaction R00473. No gene is listed for this step.
10. Glyoxylate <=> Glycine. Reaction R00588 (MB84_22275), as in step 2 of module M00346.

## Phenylacetate degradation, phenylaxetate => acetyl-CoA/succinyl-CoA (module M00878, partly present)
1. Phenylacetic acid <=> Phenylacetyl-CoA. ATP + Phenylacetic acid + CoA <=> AMP + Diphosphate + Phenylacetyl-CoA (R02539, EC 6.2.1.30). Catalysed by phenylacetate-CoA ligase: MB84_01795.
2. Phenylacetyl-CoA <=> 2-(1,2-Epoxy-1,2-dihydrophenyl)acetyl-CoA. Phenylacetyl-CoA + Oxygen + NADPH + H+ <=> 2-(1,2-Epoxy-1,2-dihydrophenyl)acetyl-CoA + H2O + NADP+ (R09838, EC 1.14.13.149). Catalysed by ring-1,2-phenylacetyl-CoA epoxidase subunit PaaA: MB84_03275; ring-1,2-phenylacetyl-CoA epoxidase subunit PaaB: MB84_03280; ring-1,2-phenylacetyl-CoA epoxidase subunit PaaC: MB84_03285; ring-1,2-phenylacetyl-CoA epoxidase subunit PaaD: MB84_03290; ring-1,2-phenylacetyl-CoA epoxidase subunit PaaE: MB84_03295.
3. 2-(1,2-Epoxy-1,2-dihydrophenyl)acetyl-CoA <=> 2-Oxepin-2(3H)-ylideneacetyl-CoA (R09837, EC 5.3.3.18). Catalysed by 2-(1,2-epoxy-1,2-dihydrophenyl)acetyl-CoA isomerase: MB84_01785.
4. 2-Oxepin-2(3H)-ylideneacetyl-CoA <=> 3-Oxo-5,6-dehydrosuberyl-CoA semialdehyde. Reaction R09836. No gene is listed for this step.
5. 3-Oxo-5,6-dehydrosuberyl-CoA semialdehyde <=> 3-Oxo-5,6-dehydrosuberyl-CoA. Reaction R09820. No gene is listed for this step.
6. 3-Oxo-5,6-dehydrosuberyl-CoA <=> 5-Carboxy-2-pentenoyl-CoA. 3-Oxo-5,6-dehydrosuberyl-CoA + CoA <=> 5-Carboxy-2-pentenoyl-CoA + Acetyl-CoA (R09839, EC 2.3.1.223). Catalysed by 2-(1,2-epoxy-1,2-dihydrophenyl)acetyl-CoA isomerase: MB84_01785.
7. 5-Carboxy-2-pentenoyl-CoA <=> (3S)-3-Hydroxyadipyl-CoA. 5-Carboxy-2-pentenoyl-CoA + H2O <=> (3S)-3-Hydroxyadipyl-CoA (R06942, EC 4.2.1.17). Catalysed by enoyl-CoA hydratase: MB84_01765.
8. (3S)-3-Hydroxyadipyl-CoA <=> 3-Oxoadipyl-CoA. (3S)-3-Hydroxyadipyl-CoA + NAD+ <=> 3-Oxoadipyl-CoA + NADH + H+ (R06941, EC 1.1.1.157). Catalysed by 3-hydroxybutyryl-CoA dehydrogenase: MB84_06480, MB84_13640.
9. 3-Oxoadipyl-CoA <=> Succinyl-CoA. Succinyl-CoA + Acetyl-CoA <=> CoA + 3-Oxoadipyl-CoA (R00829, EC 2.3.1.16, 2.3.1.174). Catalysed by acetyl-CoA acyltransferase: MB84_08850, MB84_16670; 3-oxoadipyl-CoA thiolase: MB84_01780, MB84_08285.

## Trans-cinnamate degradation, trans-cinnamate => acetyl-CoA (module M00545, partly present)
1. trans-Cinnamate <=> cis-3-(3-Carboxyethenyl)-3,5-cyclohexadiene-1,2-diol. trans-Cinnamate + Oxygen + NADH + H+ <=> cis-3-(3-Carboxyethenyl)-3,5-cyclohexadiene-1,2-diol + NAD+ (R06783, EC 1.14.12.19). Catalysed by 3-phenylpropionate/trans-cinnamate dioxygenase ferredoxin reductase component: MB84_17910.
2. cis-3-(3-Carboxyethenyl)-3,5-cyclohexadiene-1,2-diol <=> trans-2,3-Dihydroxycinnamate. Reaction R06785. No gene is listed for this step.
3. From the substrate of step 1: trans-Cinnamate => trans-3-Hydroxycinnamate. Reaction R06781. No gene is listed for this step.
4. trans-3-Hydroxycinnamate <=> trans-2,3-Dihydroxycinnamate. trans-3-Hydroxycinnamate + Oxygen + NADH + H+ <=> trans-2,3-Dihydroxycinnamate + H2O + NAD+ (R06787, EC 1.14.13.127). Catalysed by 3-(3-hydroxy-phenyl)propionate hydroxylase: MB84_06345, MB84_08310.
5. trans-2,3-Dihydroxycinnamate <=> 2-Hydroxy-6-ketononatrienedioate. Reaction R06788. No gene is listed for this step.
6. 2-Hydroxy-6-ketononatrienedioate <=> 2-Hydroxy-2,4-pentadienoate. 2-Hydroxy-6-ketononatrienedioate + H2O <=> 2-Hydroxy-2,4-pentadienoate + Fumarate (R06789, EC 3.7.1.14). Catalysed by 2-hydroxy-6-oxonona-2,4-dienedioate hydrolase: MB84_08015.
7. 2-Hydroxy-2,4-pentadienoate <=> 4-Hydroxy-2-oxopentanoate. Reaction R02601 (MB84_08005, MB84_10220, MB84_12225), as in step 5 of module M00569.
8. 4-Hydroxy-2-oxopentanoate <=> Acetaldehyde. Reaction R00750 (MB84_11830), as in step 6 of module M00569.
9. Acetaldehyde <=> Acetyl-CoA. Reaction R00228 (MB84_11825), as in step 7 of module M00569.

## Nicotinate degradation, nicotinate => fumarate (module M00622, partly present)
1. Nicotinate <=> 6-Hydroxynicotinate. Nicotinate + H2O + 2 Ferricytochrome <=> 6-Hydroxynicotinate + 2 Ferrocytochrome + 2 H+ (R09473, EC 1.17.2.1). Catalysed by nicotinate dehydrogenase subunit B: MB84_21150.
2. 6-Hydroxynicotinate <=> 2,5-Dihydroxypyridine. Reaction R08764. No gene is listed for this step.
3. 2,5-Dihydroxypyridine <=> N-Formylmaleamic acid. 2,5-Dihydroxypyridine + Oxygen <=> N-Formylmaleamic acid (R09125, EC 1.13.11.9). Catalysed by 2,5-dihydroxypyridine 5,6-dioxygenase: MB84_21140, MB84_22640.
4. N-Formylmaleamic acid <=> Maleamate. N-Formylmaleamic acid + H2O <=> Maleamate + Formate (R09126, EC 3.5.1.106). Catalysed by N-formylmaleamate deformylase: MB84_21135.
5. Maleamate <=> Maleic acid. Maleic acid + Ammonia <=> Maleamate + H2O (R03540, EC 3.5.1.107). Catalysed by maleamate amidohydrolase: MB84_21145.
6. Maleic acid <=> Fumarate (R01087, EC 5.2.1.1). Catalysed by maleate isomerase: MB84_19955, MB84_21130.

## Assimilatory sulfate reduction, sulfate => H2S (module M00176, partly present)
1. Sulfate <=> Adenylyl sulfate. ATP + Sulfate <=> Diphosphate + Adenylyl sulfate (R00529, EC 2.7.7.4). Catalysed by sulfate adenylyltransferase subunit 1: MB84_10615; sulfate adenylyltransferase subunit 2: MB84_10610.
2. Adenylyl sulfate <=> 3'-Phosphoadenylyl sulfate. Reaction R00509. No gene is listed for this step.
3. 3'-Phosphoadenylyl sulfate <=> Sulfite. Thioredoxin + 3'-Phosphoadenylyl sulfate <=> Thioredoxin disulfide + Sulfite + Adenosine 3',5'-bisphosphate (R02021, EC 1.8.4.8). Catalysed by phosphoadenosine phosphosulfate reductase: MB84_10605.
4. Sulfite <=> Hydrogen sulfide. Hydrogen sulfide + 3 NADP+ + 3 H2O <=> Sulfite + 3 NADPH + 3 H+ (R00858, EC 1.8.1.2). Catalysed by sulfite reductase (NADPH) flavoprotein alpha-component: MB84_18150; sulfite reductase (NADPH) hemoprotein beta-component: MB84_19060.

## Dimethylsulfoniopropionate (DMSP) degradation, demethylation pathway, DMSP => methanethiol (module M00990, partly present)
1. S,S-Dimethyl-beta-propiothetin <=> 3-(Methylthio)propanoate. Reaction R10333. No gene is listed for this step.
2. 3-(Methylthio)propanoate <=> 3-(Methylthio)propanoyl-CoA. ATP + 3-(Methylthio)propanoate + CoA <=> AMP + Diphosphate + 3-(Methylthio)propanoyl-CoA (R10820, EC 6.2.1.44). Catalysed by 3-(methylthio)propionyl---CoA ligase: MB84_18340.
3. 3-(Methylthio)propanoyl-CoA <=> 3-(Methylthio)acryloyl-CoA. 3-(Methylthio)propanoyl-CoA + Acceptor <=> 3-(Methylthio)acryloyl-CoA + Reduced acceptor (R11130, EC 1.3.99.41). Catalysed by 3-(methylsulfanyl)propanoyl-CoA dehydrogenase: MB84_08840, MB84_10870.
4. 3-(Methylthio)acryloyl-CoA <=> Methanethiol + Acetaldehyde. 3-(Methylthio)acryloyl-CoA + 2 H2O <=> Acetaldehyde + Methanethiol + CoA + CO2 (R10936, EC 4.2.1.155). Catalysed by (methylthio)acryloyl-CoA hydratase: MB84_17630.

## Further reactions
- Acetyl-CoA <=> Malonyl-CoA. ATP + Acetyl-CoA + HCO3- <=> ADP + Orthophosphate + Malonyl-CoA (R00742, EC 6.4.1.2). Catalysed by acetyl-CoA carboxylase, biotin carboxylase subunit: MB84_01375, MB84_16760; acetyl-CoA carboxylase carboxyl transferase subunit alpha: MB84_13940; acetyl-CoA carboxylase carboxyl transferase subunit beta: MB84_13805; acetyl-CoA carboxylase biotin carboxyl carrier protein: MB84_01370.
- 3-Hydroxypropionyl-CoA <=> Propenoyl-CoA. 3-Hydroxypropionyl-CoA <=> Propenoyl-CoA + H2O (R03045, EC 4.2.1.17). Catalysed by enoyl-CoA hydratase: MB84_01765.
- Propenoyl-CoA <=> Propanoyl-CoA. Propanoyl-CoA + NADP+ <=> Propenoyl-CoA + NADPH + H+ (R00919, EC 1.3.1.-). Catalysed by acrylyl-CoA reductase (NADPH): MB84_16085.
- Crotonoyl-CoA <=> (S)-3-Hydroxybutanoyl-CoA. (S)-3-Hydroxybutanoyl-CoA <=> Crotonoyl-CoA + H2O (R03026, EC 4.2.1.17). Catalysed by enoyl-CoA hydratase: MB84_01765.
- (S)-3-Hydroxybutanoyl-CoA <=> Acetoacetyl-CoA. (S)-3-Hydroxybutanoyl-CoA + NAD+ <=> Acetoacetyl-CoA + NADH + H+ (R01975, EC 1.1.1.35). Catalysed by 3-hydroxyacyl-CoA dehydrogenase: MB84_08845, MB84_18315.
- Acetoacetyl-CoA <=> Acetyl-CoA. 2 Acetyl-CoA <=> CoA + Acetoacetyl-CoA (R00238, EC 2.3.1.16, 2.3.1.9). Catalysed by acetyl-CoA C-acetyltransferase: MB84_06670, MB84_18470, MB84_18770, MB84_18795, MB84_23450; acetyl-CoA acyltransferase: MB84_08850, MB84_16670.
- Acetoacetyl-CoA <=> (R)-3-Hydroxybutanoyl-CoA. (R)-3-Hydroxybutanoyl-CoA + NADP+ <=> Acetoacetyl-CoA + NADPH + H+ (R01977, EC 1.1.1.36). Catalysed by acetoacetyl-CoA reductase: MB84_17885, MB84_18790.
- Oxaloacetate + Acetyl-CoA <=> Citrate. Citrate + CoA <=> Acetyl-CoA + H2O + Oxaloacetate (R00351, EC 2.3.3.1, 2.3.3.5). Catalysed by citrate synthase: MB84_13745, MB84_16350; 2-methylcitrate synthase: MB84_20460.
- Isocitrate <=> Oxalosuccinate. Isocitrate + NADP+ <=> Oxalosuccinate + NADPH + H+ (R01899, EC 1.1.1.42). Catalysed by isocitrate dehydrogenase: MB84_21455, MB84_24130.
- Oxalosuccinate <=> 2-Oxoglutarate. Oxalosuccinate <=> 2-Oxoglutarate + CO2 (R00268, EC 1.1.1.42). Catalysed by isocitrate dehydrogenase: MB84_21455, MB84_24130.
- 2-Oxoglutarate <=> L-Glutamate. L-Glutamate + NADP+ + H2O <=> 2-Oxoglutarate + Ammonia + NADPH + H+ (R00248, EC 1.4.1.13, 1.4.1.3, 1.4.1.4). Catalysed by glutamate dehydrogenase (NAD(P)+): MB84_08875; glutamate dehydrogenase (NADP+): MB84_04680; glutamate synthase (NADPH) large chain: MB84_02645; glutamate synthase (NADPH) small chain: gltD (MB84_02640).
- 5-Oxopentanoate <=> Glutarate. 5-Oxopentanoate + NAD+ + H2O <=> Glutarate + NADH + H+ (R02401, EC 1.2.1.20). Catalysed by succinate-semialdehyde dehydrogenase / glutarate-semialdehyde dehydrogenase: gabD (MB84_10135), MB84_11465, MB84_16985, gabD (MB84_22295).
- Glutarate <=> Glutaryl-CoA. Glutarate + Succinyl-CoA <=> Glutaryl-CoA + Succinate (R13035, EC 2.8.3.-). Catalysed by glutaryl-CoA transferase: MB84_20975.
